One subsystem of AGORA2 Escherichia coli KTE234, a genome-scale metabolic model of Escherichia coli KTE234, version 2.01: 10 reactions and 6 genes.

- N-Acetyl-D-galactosaminyl-1,4-beta-N-acetylneuraminyl-2,3-alpha-D- galactosyl-1,4-beta-D-glucosylceramide + H2O ⇌ N-acetylneuraminate + GA2 in the cytosol. N-Acetyl-D-galactosaminyl-(N-acetylneuraminyl)-D-galactosyl-D-glucosylceramide Hydrolase, encoded by WP_000871504.1.
- beta-D-Galactosyl-1,4-beta-D-glucosylceramide + N-acetylneuraminate ⇌ alpha-N-acetylneuraminosyl-(2->3)-beta-D-galactosyl-(1->4)-beta-D-glucosylceramide(1-) + H2O in the cytosol. (N-Acetylneuraminyl)-D-galactosyl-D-glucosylceramide hydrolase, encoded by WP_000871504.1.
- beta-D-Galactosyl-1,4-beta-D-glucosylceramide + H2O ⇌ D-Galactose + D-glucosyl-N-acylsphingosine in the cytosol. beta-D-Galactosyl-1,4-beta-D-glucosylceramide galactohydrolase, encoded by A193_RS18170.
- beta-D-Galactosyl-1,4-beta-D-glucosylceramide + H2O ⇌ beta D-Galactose + D-glucosyl-N-acylsphingosine in the cytosol. beta-D-Galactosyl-1,4-beta-D-glucosylceramide galactohydrolase, encoded by A193_RS18170.
- N-acetylneuraminosyl-D-galactosyl-N-acetyl-D-galactosaminyl-(N-acetylneuraminosyl)-D-galactosyl-D-glucosylceramide dianion + H2O → N-acetylneuraminate + ganglioside GM1 in the cytosol. Sialidase, Cytosol (Neu2), encoded by WP_000871504.1.
- H+ + Palmitoyl-CoA (n-C16:0CoA) + L-serine → (2S)-1-hydroxy-3-oxooctadecan-2-aminium + CO2 + CoA in the cytosol. Serine C-Palmitoyltransferase (EC 2.3.1.50), encoded by WP_001548908.1.
- N-methylethanolaminium phosphate(1-) + S-Adenosyl-L-methionine ⇌ Phosphodimethylethanolamine + S-Adenosyl-L-homocysteine + 2 H+ in the cytosol. S-Adenosyl-L-Methionine:Methylethanolamine Phosphate N-Methyltransferase (EC 2.1.1.103), encoded by WP_000139044.1.
- Phosphodimethylethanolamine + S-Adenosyl-L-methionine ⇌ S-Adenosyl-L-homocysteine + choline phosphate(1-) in the cytosol. S-Adenosyl-L-Methionine:Phosphodimethylethanolamine N-Methyltransferase (EC 2.1.1.103), encoded by WP_000139044.1.
- H2O + sphingomyelin betaine → choline phosphate(1-) + N-acylsphingosine + H+ in the cytosol. Sphingomyelin Phosphodiesterase (EC 3.1.4.12), encoded by A193_RS20340.
- N-acylsphingosine + Phosphatidylcholine → diglyceride + sphingomyelin betaine in the cytosol. Sphingomyelin Synthase (Homo Sapiens), encoded by WP_000461657.1.

Subsystem: Sphingolipid metabolism